Pyruvate metabolism in Candidatus Gastranaerophilales sp1 (metagenomic species pangenome msp_0455)
Subsystem of Gut microbiome atlas model msp_0455, a genome-scale metabolic model of Candidatus Gastranaerophilales sp1 (metagenomic species pangenome msp_0455). It holds 8 reactions.
The model file names no subsystems; reactions are grouped by the subsystem or pathway that their identifiers have in BiGG, VMH, KEGG or MetaCyc, so a group may be only a fragment of its pathway.

1. ATP:pyruvate,orthophosphate phosphotransferase, EC 2.7.9.1
   PPi + AMP + Phosphoenolpyruvate -> ATP + Phosphate + Pyruvate + H+  (cytosol)

2. (S)-Malate:NADP+ oxidoreductase(oxaloacetate-decarboxylating), EC 1.1.1.38, 1.1.1.39, 1.1.1.40, 4.1.1.3
   NAD + L-Malate <-> NADH + CO2 + Pyruvate  (cytosol)

3. (S)-Malate:NADP+ oxidoreductase(oxaloacetate-decarboxylating), EC 1.1.1.38, 1.1.1.39, 1.1.1.40, 4.1.1.3
   NADP + L-Malate <-> NADPH + CO2 + Pyruvate  (cytosol)

4. (R)-Lactate:NAD+ oxidoreductase, EC 1.1.1.28
   NADH + Pyruvate + H+ -> NAD + D-Lactate  (cytosol)

5. Oxaloacetate carboxy-lyase, EC 4.1.1.3
   Oxaloacetate + H+ -> CO2 + Pyruvate  (cytosol)

6. S-(2-Hydroxyacyl)glutathione hydrolase, EC 3.1.2.6
   H2O + (R)-S-Lactoylglutathione -> GSH + H+ + D-Lactate  (cytosol)

7. NTP:pyruvate O2-phosphotransferase, EC 2.7.1.40
   Phosphoenolpyruvate + NDP -> Pyruvate + NTP  (cytosol)

8. (R)-S-Lactoylglutathione methylglyoxal-lyase (isomerizing), EC 4.4.1.5
   (R)-S-Lactoylglutathione -> GSH + 2-Oxopropanal  (cytosol)